A KEGG organism pathway
Organism: Acinetobacter sp. LF10 (Prokaryotes > Bacteria > other Gammaproteobacteria > Acinetobacter)
The steps and any description are KEGG's general ones. This genome's genes are matched to them by orthology.
Only part of this genome's gene assignments is listed here.

## Reaction sequence 1
(1) Carbamoyl phosphate + L-Ornithine => L-Citrulline. Carbamoyl phosphate + L-Ornithine <=> Orthophosphate + L-Citrulline (R01398, EC 2.1.3.3). Catalysed by ornithine carbamoyltransferase: argF (ACN19N_08515).
(2) L-Citrulline + L-Aspartate => N-(L-Arginino)succinate. ATP + L-Citrulline + L-Aspartate <=> AMP + Diphosphate + N-(L-Arginino)succinate (R01954, EC 6.3.4.5). Catalysed by argininosuccinate synthase: argG (ACN19N_05940).
(3) N-(L-Arginino)succinate => L-Arginine + Fumarate. N-(L-Arginino)succinate <=> Fumarate + L-Arginine (R01086, EC 4.3.2.1). Catalysed by argininosuccinate lyase: argH (ACN19N_14370).

## Reaction sequence 2 (genes listed for only part of it)
(1) L-Glutamate => N-Acetyl-L-glutamate. Acetyl-CoA + L-Glutamate <=> CoA + N-Acetyl-L-glutamate (R00259, EC 2.3.1.1). Catalysed by amino-acid N-acetyltransferase: argA (ACN19N_15390).
(2) N-Acetyl-L-glutamate => N-Acetyl-L-glutamate 5-phosphate. ATP + N-Acetyl-L-glutamate <=> ADP + N-Acetyl-L-glutamate 5-phosphate (R02649, EC 2.7.2.8). Catalysed by acetylglutamate kinase: argB (ACN19N_03930).
(3) N-Acetyl-L-glutamate 5-phosphate => N-Acetyl-L-glutamate 5-semialdehyde. N-Acetyl-L-glutamate 5-semialdehyde + Orthophosphate + NADP+ <=> N-Acetyl-L-glutamate 5-phosphate + NADPH + H+ (R03443, EC 1.2.1.38). Catalysed by N-acetyl-gamma-glutamyl-phosphate reductase: argC (ACN19N_07790).
(4) N-Acetyl-L-glutamate 5-semialdehyde => N-Acetylornithine. Reaction R02283.
(5) N-Acetylornithine => L-Ornithine. Reaction R00669 or R02282.

## Further reactions
  L-Glutamine => Carbamoyl phosphate. 2 ATP + L-Glutamine + HCO3- + H2O <=> 2 ADP + Orthophosphate + L-Glutamate + Carbamoyl phosphate (R00575, EC 6.3.5.5). Catalysed by carbamoyl-phosphate synthase large subunit: carB (ACN19N_11215); carbamoyl-phosphate synthase small subunit: carA (ACN19N_11210).
  L-Glutamine => Ammonia. L-Glutamine + H2O <=> L-Glutamate + Ammonia (R00256, EC 6.3.5.5). Catalysed by carbamoyl-phosphate synthase large subunit: carB; carbamoyl-phosphate synthase small subunit: carA.
  2-Oxoglutarate => L-Glutamate. L-Alanine + 2-Oxoglutarate <=> Pyruvate + L-Glutamate (R00258, EC 2.6.1.2). Catalysed by alanine-synthesizing transaminase: ACN19N_09220.

Name of this pathway: Arginine biosynthesis - Acinetobacter sp. LF10
KEGG pathway aclf00220
Class: Metabolism > Amino acid metabolism

## Modules complete in this genome
  Arginine biosynthesis, ornithine => arginine (M00844)
